Fatty Acid Degradation in an organism or community that the file does not name
Subsystem of SRR9205838.asm1 (Gibbons-Lab/2021_microbiome_course_data), a genome-scale metabolic model of an organism or community that the file does not name. It holds 6 reactions and 9 genes.
The model file names no subsystems; reactions are grouped by the subsystem or pathway that their identifiers have in BiGG, VMH, KEGG or MetaCyc, so a group may be only a fragment of its pathway.

- Crotonoyl-CoA + H+ + Nicotinamide adenine dinucleotide - reduced -> Butanoyl-CoA + Nicotinamide adenine dinucleotide in the cytosol. Acyl-CoA dehydrogenase (butanoyl-CoA) (EC 1.3.1.44, 1.3.1.9, 1.3.99.2), encoded by k141_34_28.
- H+ + Trans-Hex-2-enoyl-CoA + Nicotinamide adenine dinucleotide - reduced <-> Hexanoyl-CoA (n-C6:0CoA) + Nicotinamide adenine dinucleotide in the cytosol. Acyl-CoA dehydrogenase (hexanoyl-CoA) (EC 1.3.1.44), encoded by k141_34_28.
- Nicotinamide adenine dinucleotide + Octanoyl-CoA (n-C8:0CoA) <-> H+ + Nicotinamide adenine dinucleotide - reduced + Trans-Oct-2-enoyl-CoA in the cytosol. Acyl-CoA dehydrogenase (octanoyl-CoA) (EC 1.3.99.3), encoded by k141_34_28.
- ATP + Coenzyme A + Tetradecanoate (n-C14:0) -> AMP + Diphosphate + Tetradecanoyl-CoA (n-C14:0CoA) in the cytosol. Fatty acid  CoA ligase  tetradecanoate, encoded by k141_113_77 or k141_134_369 or k141_31_51 or k141_57_196 or k141_60_114 or k141_60_386 or k141_60_986.
- Nicotinamide adenine dinucleotide + Tetradecanoyl-CoA (n-C14:0CoA) <-> H+ + Nicotinamide adenine dinucleotide - reduced + Trans-Tetradec-2-enoyl-CoA in the cytosol. Acyl-CoA dehydrogenase (tetradecanoyl-CoA) (EC 1.3.99.3), encoded by k141_34_28.
- (S)-3-Hydroxybutanoyl-CoA + 4 H+ -> Crotonyl-CoA + H2O in the cytosol. HBCH, encoded by k141_113_136.

Genes: k141_34_28, k141_113_77, k141_134_369, k141_31_51, k141_57_196, k141_60_114, k141_60_386, k141_60_986, k141_113_136